397 (emmaatlls/git_repository_emma): Pyrimidine catabolism
Organism: an organism or community that the file does not name
5 reactions and 5 genes.
The model file names no subsystems; reactions are grouped by the subsystem or pathway that their identifiers have in BiGG, VMH, KEGG or MetaCyc, so a group may be only a fragment of its pathway.

1. Dihydropyrimidinase (5,6-dihydrouracil), EC 3.5.2.2
   5,6-dihydrouracil + H2O → N-Carbamoyl-beta-alanine + H+  (cytosol)
   Genes: NHOLFE_04583
   Rhea 16121, 16122; KEGG R02269; MetaNetX MNXR97432

2. B-ureidopropionase, EC 3.5.1.6
   N-Carbamoyl-beta-alanine + H2O + 2 H+ → Beta-Alanine + CO2 + Ammonium  (cytosol)
   Genes: NHOLFE_03207 or NHOLFE_04581
   Rhea 11184, 11185; KEGG R00905; MetaNetX MNXR96347

3. Dihydropyrimidinase (dihydrothymine), EC 3.5.2.2
   5,6-Dihydrothymine + H2O → 3-Ureidoisobutyrate + H+  (cytosol)
   Genes: NHOLFE_04583
   Rhea 37335, 37336; MetaNetX MNXR97433

4. Dihydrouracil dehydrogenase (NADP), EC 1.3.1.2
   5,6-dihydrouracil + NADP+ ⇌ H+ + NADPH + Uracil  (cytosol)
   Genes: NHOLFE_04584 and NHOLFE_04585
   Rhea 18093, 18094; KEGG R00978; MetaNetX MNXR97814

5. Dihydrothymin dehydrogenase (NADP), EC 1.3.1.2
   5,6-Dihydrothymine + NADP+ ⇌ H+ + NADPH + Thymine  (cytosol)
   Genes: NHOLFE_04584 and NHOLFE_04585
   MetaNetX MNXR97815

Genes: NHOLFE_04583, NHOLFE_04584, NHOLFE_04585, NHOLFE_03207, NHOLFE_04581